Organism: Mus musculus
Category: Metabolic
Propagated by homology from PW035406

Description:
A triglyceride (TG, triacylglycerol, TAG, or triacylglyceride) is an ester derived from glycerol and three fatty acids. Triglycerides are the main constituents of body fat in humans and other animals, as well as vegetable fat. They are also present in the blood to enable the bidirectional transference of adipose fat and blood glucose from the liver, and are a major component of human skin oils. (Wikipedia) De novo biosynthesis of triglycerides is also known as the phosphatidic acid pathway, and it is mainly associated with the liver and adipose tissue. All membrane-localized enzymes are coloured dark green in the image. First, dihydroxyacetone phosphate (or glycerone phosphate) from glycolysis is used by the cytosolic enzyme glycerol-3-phosphate dehydrogenase [NAD(+)] to synthesize sn-glycerol 3-phosphate. Second, the mitochondrial outer membrane enzyme glycerol-3-phosphate acyltransferase esterifies an acyl-group to the sn-1 position of sn-glycerol 3-phosphate to form 1-acyl-sn-glycerol 3-phosphate (lysophosphatidic acid or LPA). The next three steps are localized to the endoplasmic reticulum membrane. The enzyme 1-acyl-sn-glycerol-3-phosphate acyltransferase converts LPA into phosphatidic acid (1,2-diacyl-sn-glycerol 3-phosphate) by esterifying an acyl-group to the sn-2 position of the glycerol backbone. Next, magnesium-dependent phosphatidate phosphatase catalyzes the conversion of phosphatidic acid into diacylglycerol. Last, the enzyme diacylglycerol O-acyltransferase synthesizes triacylglycerol from diacylglycerol and a fatty acyl-CoA.

Reactions among these elements:
1. Dihydroxyacetone phosphate + NADH => Glycerol 3-phosphate + NAD; catalysed by Glycerol-3-phosphate dehydrogenase [NAD(+)], cytoplasmic (Gpd1)
2. Gondoyl-CoA + Glycerol 3-phosphate => Coenzyme A + LysoPA(20:1(11Z)/0:0); catalysed by Glycerol-3-phosphate acyltransferase (Gpam)
3. LysoPA(20:1(11Z)/0:0) + Tetracosanoyl-CoA   => Coenzyme A + PA(20:1(11Z)/24:0); catalysed by 1-Acyl-sn-glycerol-3-phosphate acyltransferase (Agpat2)
4. PA(20:1(11Z)/24:0) + Water => DG(20:1(11Z)/24:0/0:0) + Phosphate; catalysed by Phosphatidate phosphatase (Lpin1)
5. DG(20:1(11Z)/24:0/0:0) + Eicosadienoyl-CoA => TG(20:1(11Z)/24:0/20:2(11Z,14Z)) + Coenzyme A; catalysed by Diacylglycerol O-acyltransferase

Proteins:
Glycerol-3-phosphate dehydrogenase [NAD(+)], cytoplasmic (Gpd1, P13707); Glycerol-3-phosphate dehydrogenase [NAD(+)], cytoplasmic (Gpd1, Q5DTS5); Glycerol-3-phosphate acyltransferase; 1-acyl-sn-glycerol-3-phosphate acyltransferase

Genes in the diagram:
Gpam, Agpat1, Lpin1, Dgat1

Metabolites:
Coenzyme A; DG(20:1(11Z)/24:0/0:0); Dihydroxyacetone phosphate; Eicosadienoyl-CoA; Glycerol 3-phosphate; Gondoyl-CoA; Hydrogen Ion; LysoPA(20:1(11Z)/0:0); NAD; NADH; PA(20:1(11Z)/24:0); Phosphate; Tetracosanoyl-CoA  ; TG(20:1(11Z)/24:0/20:2(11Z,14Z)); Water

Pathway: De Novo Triacylglycerol Biosynthesis TG(20:1(11Z)/24:0/20:2(11Z,14Z)) (PW142655)